Riboflavin metabolism in an organism or community that the file does not name
Subsystem of bin25_SPAdes_re-assembly_contigs.fa_assembly.RAST.mdl (vicru93/Community-scale-metabolic-modelling-in-AD), a genome-scale metabolic model of an organism or community that the file does not name. It holds 7 reactions and 3 genes.
The model file names no subsystems; reactions are grouped by the subsystem or pathway that their identifiers have in BiGG, VMH, KEGG or MetaCyc, so a group may be only a fragment of its pathway.

- D-Ribulose5-phosphate -> Formate + H+ + 3-4-dihydroxy-2-butanone4-phosphate in the cytosol. D-ribulose 5-phosphate formate-lyase (L-3,4-dihydroxybutan-2-one 4-phosphate-forming) (EC 4.1.99.12), encoded by bin25_SPAdes_re-assembly_contigs.fa_assembly.RAST.CDS.757.
- 3 H2O + GTP -> PPi + Formate + 3 H+ + 2,5-Diamino-6-(5'-phosphoribosylamino)-4-pyrimidineone in the cytosol. GTP 7,8-8,9-dihydrolase (diphosphate-forming) (EC 3.5.4.25), encoded by bin25_SPAdes_re-assembly_contigs.fa_assembly.RAST.CDS.757.
- H2O + H+ + 2,5-Diamino-6-(5'-phosphoribosylamino)-4-pyrimidineone -> NH3 + 5-Amino-6--5-phosphoribosylaminouracil in the cytosol. 2,5-Diamino-6-hydroxy-4-(5-phosphoribosylamino)-pyrimidine 2-aminohydrolase (EC 3.5.4.26), encoded by bin25_SPAdes_re-assembly_contigs.fa_assembly.RAST.CDS.758.
- NADP + 5-Amino-6--5-phosphoribitylaminouracil <-> NADPH + H+ + 5-Amino-6--5-phosphoribosylaminouracil in the cytosol. 5-amino-6-(5-phosphoribitylamino)uracil:NADP+ 1'-oxidoreductase (EC 1.1.1.193), encoded by bin25_SPAdes_re-assembly_contigs.fa_assembly.RAST.CDS.758.
- ATP + Riboflavin <-> ADP + FMN + H+ in the cytosol. ATP:riboflavin 5'-phosphotransferase (EC 2.7.1.26), encoded by bin25_SPAdes_re-assembly_contigs.fa_assembly.RAST.CDS.1687.
- ATP + FMN -> PPi + FAD in the cytosol. ATP:FMN adenylyltransferase (EC 2.7.7.2), encoded by bin25_SPAdes_re-assembly_contigs.fa_assembly.RAST.CDS.1687.
- H2O + H+ + 2,5-diamino-6-ribitylamino-4(3H)-pyrimidinone 5'-phosphate -> NH3 + 5-Amino-6--5-phosphoribitylaminouracil in the cytosol. 2,5-diamino-6-ribitylamino-4(3H)-pyrimidinone 5'-phosphate deaminase (EC 3.5.4.-), encoded by bin25_SPAdes_re-assembly_contigs.fa_assembly.RAST.CDS.758.

Genes: bin25_SPAdes_re-assembly_contigs.fa_assembly.RAST.CDS.757, bin25_SPAdes_re-assembly_contigs.fa_assembly.RAST.CDS.1687, bin25_SPAdes_re-assembly_contigs.fa_assembly.RAST.CDS.758